Path2Models BMID000000141040: Arginine and proline metabolism
Organism: Salinibacter ruber (strain DSM 13855 / M31)
45 reactions and 52 genes.
The model assigns no subsystems; reactions are grouped by the KEGG pathway of their KEGG reaction, so a group may be only a fragment of its pathway. Arrows are two-way because the pipeline did not curate directions.

1. L-Glutamate:ammonia ligase (ADP-forming) (MNXR32767_i), EC 6.3.1.2
   H(+) + L-glutamine zwitterion + ADP + phosphate <-> NH4(+) + ATP + L-glutamate  (intracellular)
   Genes: SRU_0385 or MetaCyc_GCIK_2440_MONOMER

2. L-glutamate:NAD+ oxidoreductase (deaminating) (MNXR32818_i), EC 1.4.1.2, 1.4.1.3, 1.4.1.4
   H2O + NAD(+) + L-glutamate <-> H(+) + NADH(2-) + NH4(+) + 2-oxoglutarate  (intracellular)
   Genes: SRU_0505 or SRU_1169 or SRU_1170

3. L-Glutamate:NADP+ oxidoreductase (deaminating) (MNXR33333_i), EC 1.4.1.13, 1.4.1.2, 1.4.1.3, 1.4.1.4
   H2O + NADP(+) + L-glutamate <-> H(+) + NH4(+) + 2-oxoglutarate + NADPH  (intracellular)
   Genes: SRU_0505 or SRU_1169 or SRU_1170 or MetaCyc_GCIK_2423_MONOMER or MetaCyc_GCIK_2422_MONOMER

4. N2-Acetyl-L-ornithine:2-oxoglutarate aminotransferase (MNXR30610_i), EC 2.6.1.11
   2-oxoglutarate + N(2)-acetyl-L-ornithine zwitterion <-> 2-acetamido-5-oxopentanoate + L-glutamate  (intracellular)
   Genes: SRU_2217 or MetaCyc_GCIK_2080_MONOMER or MetaCyc_GCIK_2081_MONOMER

5. N-acetyl-L-glutamate-5-semialdehyde:NADP+ 5-oxidoreductase (phosphrylating) (MNXR571_i), EC 1.2.1.38
   H(+) + N-acetyl-L-gamma-glutamyl phosphate(3-) + NADPH <-> 2-acetamido-5-oxopentanoate + NADP(+) + phosphate  (intracellular)
   Genes: SRU_2216 or MetaCyc_GCIK_2079_MONOMER

6. (S)-1-pyrroline-5-carboxylate:NADP+ oxidoreductase (MNXR32829_i), EC 1.5.1.12
   2 H2O + (S)-1-pyrroline-5-carboxylate + NADP(+) <-> H(+) + NADPH + L-glutamate  (intracellular)
   Genes: SRU_1517 or MetaCyc_GCIK_2894_MONOMER

7. (S)-1-pyrroline-5-carboxylate:NAD+ oxidoreductase (MNXR32068_i), EC 1.5.1.-, 1.5.1.12
   2 H2O + (S)-1-pyrroline-5-carboxylate + NAD(+) <-> H(+) + NADH(2-) + L-glutamate  (intracellular)
   Genes: SRU_1517 or MetaCyc_GCIK_2894_MONOMER

8. L-Glutamate 5-semialdehyde:NAD+ oxidoreductase (MNXR32297_i), EC 1.5.1.12
   H2O + L-glutamic 5-semialdehyde zwitterion + NAD(+) <-> 2 H(+) + NADH(2-) + L-glutamate  (intracellular)
   Genes: SRU_1517

9. ATP:L-glutamate 5-phosphotransferase (MNXR32778_i), EC 2.7.2.11
   ATP + L-glutamate <-> L-gamma-glutamyl phosphate(2-) + ADP  (intracellular)
   Genes: SRU_1252 or MetaCyc_GCIK_2887_MONOMER

10. L-glutamate-5-semialdehyde:NADP+ 5-oxidoreductase (phosphorylating) (MNXR2454_i), EC 1.2.1.41
   H(+) + L-gamma-glutamyl phosphate(2-) + NADPH <-> L-glutamic 5-semialdehyde zwitterion + NADP(+) + phosphate  (intracellular)
   Genes: SRU_1253 or MetaCyc_GCIK_2886_MONOMER

11. R03314 (MNXR2453_i)
   H(+) + H2O + (S)-1-pyrroline-5-carboxylate <-> L-glutamic 5-semialdehyde zwitterion  (intracellular)

12. L-Proline:NADP+ 5-oxidoreductase (MNXR55820_i), EC 1.5.1.2
   2 H(+) + (S)-1-pyrroline-5-carboxylate + NADPH <-> L-proline + NADP(+)  (intracellular)
   Genes: SRU_1560 or SRU_0546 or MetaCyc_GCIK_2888_MONOMER

13. trans-4-Hydroxy-L-proline:NADP+ 5-oxidoreductase (MNXR3012_i), EC 1.5.1.12, 1.5.1.2
   H(+) + H(+) + NADPH + 1-pyrroline-3-hydroxy-5-carboxylate <-> NADP(+) + trans-4-hydroxy-L-proline zwitterion  (intracellular)
   Genes: SRU_1560

14. trans-4-Hydroxy-L-proline:NAD+ 5-oxidoreductase (MNXR3011_i), EC 1.5.1.12, 1.5.1.2
   H(+) + H(+) + NADH(2-) + 1-pyrroline-3-hydroxy-5-carboxylate <-> NAD(+) + trans-4-hydroxy-L-proline zwitterion  (intracellular)
   Genes: SRU_1560

15. trans-4-Hydroxy-L-proline:(acceptor) oxidoreductase (MNXR59472_i), EC 1.5.-.-, 1.5.1.12, 1.5.99.8
   H(+) + FADH2 + 1-pyrroline-3-hydroxy-5-carboxylate <-> trans-4-hydroxy-L-proline zwitterion + FAD  (intracellular)
   Genes: SRU_1560

16. L-Proline:NAD+ 5-oxidoreductase (MNXR4062_i), EC 1.5.1.2, 1.5.99.8
   H(+) + H(+) + NADH(2-) + (S)-1-pyrroline-5-carboxylate <-> L-proline + NAD(+)  (intracellular)
   Genes: SRU_1560 or SRU_0546

17. L-1-Pyrroline-3-hydroxy-5-carboxylate:NAD+ oxidoreductase (MNXR26532_i), EC 1.5.1.-, 1.5.1.12
   2 H2O + NAD(+) + 1-pyrroline-3-hydroxy-5-carboxylate <-> H(+) + NADH(2-) + 4-hydroxy-L-glutamate(1-)  (intracellular)
   Genes: SRU_1517 or MetaCyc_GCIK_2894_MONOMER

18. L-1-Pyrroline-3-hydroxy-5-carboxylate:NADP+ oxidoreductase (MNXR26535_i), EC 1.5.1.12
   2 H2O + NADP(+) + 1-pyrroline-3-hydroxy-5-carboxylate <-> H(+) + 4-hydroxy-L-glutamate(1-) + NADPH  (intracellular)
   Genes: SRU_1517

19. L-erythro-4-Hydroxyglutamate:NAD+ oxidoreductase (MNXR54919_i), EC 1.5.1.12, 1.5.99.8
   H2O + L-4-hydroxyglutamate semialdehyde + NAD(+) <-> 2 H(+) + NADH(2-) + 4-hydroxy-L-glutamate(1-)  (intracellular)
   Genes: SRU_1517 or SRU_0546

20. D-Aspartate:2-oxoglutarate aminotransferase (MNXR59767_i), EC 2.6.1.21
   4-hydroxy-L-glutamate(1-) + oxaloacetate <-> D-4-hydroxy-2-oxoglutarate + D-aspartate(1-)  (intracellular)
   Genes: SRU_0542

21. L-erythro-4-hydroxyglutamate:2-oxoglutarate aminotransferase (MNXR59766_i), EC 2.6.1.1, 2.6.1.23
   2-oxoglutarate + 4-hydroxy-L-glutamate(1-) <-> L-glutamate + D-4-hydroxy-2-oxoglutarate  (intracellular)
   Genes: SRU_0542

22. L-Glutamine amidohydrolase (MNXR32746_i), EC 1.4.1.13, 1.4.7.1, 3.5.1.2, 3.5.1.38, 4.3.3.6, 6.3.5.4, 6.3.5.5
   H2O + L-glutamine zwitterion <-> NH4(+) + L-glutamate  (intracellular)
   Genes: SRU_0385

23. acetyl-CoA:L-glutamate N-acetyltransferase (MNXR30582_i), EC 2.1.4.1, 2.3.1.1
   H(+) + CoA + N-acetyl-L-glutamate(2-) <-> acetyl-CoA(4-) + L-glutamate  (intracellular)

24. acetyl-CoA:putrescine N-acetyltransferase (MNXR4515_i), EC 2.3.1.57
   H(+) + N-acetylputrescinium + CoA <-> putrescine + acetyl-CoA(4-)  (intracellular)
   Genes: SRU_2319 or MetaCyc_GCIK_3115_MONOMER

25. N-Acetylputrescine acetylhydrolase (MNXR6538_i), EC 3.5.1.62
   putrescine + acetate <-> N-acetylputrescinium + H2O  (intracellular)
   Genes: SRU_2319

26. N-Acetylputrescine:oxygen oxidoreductase(deaminating)(flavin-containing) (MNXR55048_i), EC 1.4.3.4
   H(+) + NH4(+) + 4-acetamidobutanal + hydrogen peroxide <-> H(+) + N-acetylputrescinium + H2O + dioxygen  (intracellular)
   Genes: SRU_0427 or MetaCyc_GCIK_565_MONOMER

27. L-Arginine,NADPH:oxygen oxidoreductase (nitric-oxide-forming) (MNXR7577_i), EC 1.14.13.165, 1.14.13.39
   4 H2O + 2 L-citrulline zwitterion + 2 nitric oxide + 3 NADP(+) <-> H(+) + 4 dioxygen + 3 NADPH + 2 L-argininium(1+)  (intracellular)
   Genes: SRU_0666

28. 2-(Nomega-L-arginino)succinate arginine-lyase (fumarate-forming) (MNXR782_i), EC 4.3.2.1
   L-argininium(1+) + fumarate(2-) <-> (N(omega)-L-arginino)succinate(1-)  (intracellular)
   Genes: SRU_2221 or MetaCyc_GCIK_2089_MONOMER

29. L-Citrulline:L-aspartate ligase (AMP-forming) (MNXR783_i), EC 6.3.4.5
   H(+) + diphosphate(3-) + AMP + (N(omega)-L-arginino)succinate(1-) <-> L-citrulline zwitterion + ATP + L-aspartate(1-)  (intracellular)
   Genes: SRU_2214 or MetaCyc_GCIK_2088_MONOMER

30. L-Arginine iminohydrolase (MNXR777_i), EC 3.5.3.15, 3.5.3.6
   H2O + L-argininium(1+) <-> NH4(+) + L-citrulline zwitterion  (intracellular)
   Genes: SRU_0666 or MetaCyc_GCIK_2075_MONOMER or MetaCyc_GCIK_2076_MONOMER

31. Carbamoyl-phosphate:L-ornithine carbamoyltransferase (MNXR3940_i), EC 2.1.3.3
   H(+) + L-citrulline zwitterion + phosphate <-> L-ornithinium(1+) + carbamoyl phosphate(2-)  (intracellular)
   Genes: MetaCyc_GCIK_2087_MONOMER

32. N2-Acetyl-L-ornithine amidohydrolase (MNXR437_i), EC 3.5.1.14, 3.5.1.16
   H2O + N(2)-acetyl-L-ornithine zwitterion <-> L-ornithinium(1+) + acetate  (intracellular)
   Genes: MetaCyc_GCIK_2082_MONOMER or MetaCyc_GCIK_2085_MONOMER or MetaCyc_GCIK_2086_MONOMER

33. N-acetyl-L-citrulline amidohydrolase (MNXR8886_i), EC 3.5.1.16, 3.5.1.-
   H2O + N-acetyl-L-citrullinate <-> L-citrulline zwitterion + acetate  (intracellular)
   Genes: MetaCyc_GCIK_2082_MONOMER or MetaCyc_GCIK_2085_MONOMER or MetaCyc_GCIK_2086_MONOMER

34. carbamoyl-phosphate:N2-acetyl-L-ornithine carbamoyltransferase (MNXR8742_i), EC 2.1.3.9
   H(+) + N-acetyl-L-citrullinate + phosphate <-> carbamoyl phosphate(2-) + N(2)-acetyl-L-ornithine zwitterion  (intracellular)
   Genes: SRU_2218

35. ATP:carbamate phosphotransferase (MNXR1064_i), EC 2.7.2.2
   2 H(+) + carbamoyl phosphate(2-) + ADP <-> CO(2) + NH4(+) + ATP  (intracellular)

36. N-Carbamoylsarcosine amidohydrolase (MNXR6051_i), EC 3.5.1.59
   2 H(+) + N-carbamoylsarcosinate + H2O <-> CO(2) + NH4(+) + sarcosine  (intracellular)

37. 4-Guanidinobutanamide amidohydrolase (MNXR55041_i), EC 3.5.1.4
   H2O + 4-guanidiniumylbutanamide(1+) <-> 4-guanidinobutanoic acid zwitterion + NH4(+)  (intracellular)
   Genes: SRU_0414

38. Creatinine iminohydrolase (MNXR5481_i), EC 3.5.4.1, 3.5.4.21
   H(+) + creatinine + H2O <-> NH4(+) + N-methylhydantoin  (intracellular)

39. N-Methylimidazolidine-2,4-dione amidohydrolase (ATP-hydrolysing) (MNXR6117_i), EC 3.5.2.14
   2 H(+) + N-carbamoylsarcosinate + ADP + phosphate <-> N-methylhydantoin + 2 H2O + ATP  (intracellular)
   Genes: SRU_0113 or SRU_0177 or MetaCyc_GCIK_2538_MONOMER

40. N-succinyl-L-glutamate amidohydrolase (MNXR32394_i), EC 3.5.1.96
   succinate(2-) + L-glutamate <-> N-(3-carboxylatopropanoyl)-L-glutamate(3-) + H2O  (intracellular)
   Genes: MetaCyc_GCIK_1930_MONOMER

41. 4-aminobutanal:NAD+ 1-oxidoreductase (MNXR337_i), EC 1.2.1.-, 1.2.1.19, 1.2.1.3
   H2O + 4-ammoniobutanal + NAD(+) <-> 2 H(+) + NADH(2-) + 4-aminobutanoate  (intracellular)
   Genes: SRU_1228 or SRU_1456 or SRU_1782

42. 4-Aminobutyraldehyde:NAD+ oxidoreductase (MNXR14923_i), EC 1.2.1.3
   H2O + 4-ammoniobutanal + NADP(+) <-> 2 H(+) + 4-aminobutanoate + NADPH  (intracellular)
   Genes: SRU_1228 or SRU_1456 or SRU_1782

43. N4-Acetylaminobutanal:NAD+ oxidoreductase (MNXR3689_i), EC 1.2.1.3
   2 H(+) + NADH(2-) + 4-acetamidobutanoate <-> 4-acetamidobutanal + H2O + NAD(+)  (intracellular)
   Genes: SRU_1228 or SRU_1456 or SRU_1782 or MetaCyc_GCIK_1112_MONOMER or MetaCyc_GCIK_2056_MONOMER

44. L-proline:(acceptor) oxidoreductase (MNXR56693_i), EC 1.5.99.8
   H(+) + AH2 + (S)-1-pyrroline-5-carboxylate <-> L-proline + an oxidized electron acceptor  (intracellular)
   Genes: SRU_0546 or SRU_1560 or MetaCyc_GCIK_640_MONOMER

45. ATP:N-acetyl-L-glutamate 5-phosphotransferase (MNXR382_i), EC 2.7.2.8
   ATP + N-acetyl-L-glutamate(2-) <-> N-acetyl-L-gamma-glutamyl phosphate(3-) + ADP  (intracellular)
   Genes: SRU_2219 or MetaCyc_GCIK_2077_MONOMER or MetaCyc_GCIK_2078_MONOMER